A KEGG organism pathway
Organism: Shewanella psychrotolerans (Prokaryotes > Bacteria > other Gammaproteobacteria > Shewanella)
Genes are placed on KEGG's reference pathway by orthology. The organism may not use every step.
Only part of this genome's gene assignments is listed here. (part 4 of 7)

Reaction sequence 47 (genes listed for only part of it):
4. ADP-glucose <=> Amylose. Reaction R02421.
5. Amylose <=> Starch (R02110, EC 2.4.1.18). Catalysed by 1,4-alpha-glucan branching enzyme: glgB (K0I62_05090).

Reaction sequence 48:
1. L-Serine <=> O-Acetyl-L-serine. L-Serine + Acetyl-CoA <=> O-Acetyl-L-serine + CoA (R00586, EC 2.3.1.30). Catalysed by serine O-acetyltransferase: cysE (K0I62_07920).
2. O-Acetyl-L-serine + Hydrogen sulfide <=> L-Cysteine. O-Acetyl-L-serine + Hydrogen sulfide <=> L-Cysteine + Acetate (R00897, EC 2.5.1.47). Catalysed by cysteine synthase: cysK (K0I62_07220), K0I62_10630.

Reaction sequence 49 (genes listed for only part of it):
1. L-Glutamate <=> L-Glutamyl 5-phosphate. ATP + L-Glutamate <=> ADP + L-Glutamyl 5-phosphate (R00239, EC 2.7.2.11). Catalysed by glutamate 5-kinase: proB (K0I62_04460), proB (K0I62_14065).
2. L-Glutamyl 5-phosphate <=> L-Glutamate 5-semialdehyde. Reaction R03313.
3. L-Glutamate 5-semialdehyde <=> (S)-1-Pyrroline-5-carboxylate. L-Glutamate 5-semialdehyde <=> (S)-1-Pyrroline-5-carboxylate + H2O (R03314). Non-enzymatic.
4. (S)-1-Pyrroline-5-carboxylate <=> L-Proline. L-Proline + NADP+ <=> (S)-1-Pyrroline-5-carboxylate + NADPH + H+ (R01251, EC 1.5.1.2). Catalysed by pyrroline-5-carboxylate reductase: proC (K0I62_04450), proC (K0I62_14350).

Reaction sequence 50:
1. Acetyl-CoA <=> Acetyl phosphate. Acetyl-CoA + Orthophosphate <=> CoA + Acetyl phosphate (R00230, EC 2.3.1.8). Catalysed by phosphate acetyltransferase: pta (K0I62_07390).
2. Acetyl phosphate <=> Acetate. ATP + Acetate <=> ADP + Acetyl phosphate (R00315, EC 2.7.2.1). Catalysed by acetate kinase: ackA (K0I62_07395).

Reaction sequence 51 (genes listed for only part of it):
1. Phosphatidate <=> CDP-diacylglycerol. Reaction R01799.
2. CDP-diacylglycerol <=> Phosphatidylserine. CDP-diacylglycerol + L-Serine <=> CMP + Phosphatidylserine (R01800, EC 2.7.8.8). Catalysed by CDP-diacylglycerol---serine O-phosphatidyltransferase: pssA (K0I62_09840); CDP-diacylglycerol---serine O-phosphatidyltransferase: pssA (K0I62_04780).
3. Phosphatidylserine <=> Phosphatidylethanolamine. Phosphatidylserine <=> Phosphatidylethanolamine + CO2 (R02055, EC 4.1.1.65). Catalysed by phosphatidylserine decarboxylase: asd (K0I62_02700).

Reaction sequence 52:
1. L-Proline <=> (S)-1-Pyrroline-5-carboxylate. L-Proline + Quinone <=> (S)-1-Pyrroline-5-carboxylate + Hydroquinone (R01253, EC 1.5.5.2). Catalysed by RHH-type transcriptional regulator, proline utilization regulon repressor / proline dehydrogenase / delta 1-pyrroline-5-carboxylate dehydrogenase: putA (K0I62_03040).
2. (S)-1-Pyrroline-5-carboxylate <=> L-Glutamate 5-semialdehyde. L-Glutamate 5-semialdehyde <=> (S)-1-Pyrroline-5-carboxylate + H2O (R03314). Non-enzymatic.
3. L-Glutamate 5-semialdehyde <=> L-Glutamate. L-Glutamate 5-semialdehyde + NADP+ + H2O <=> L-Glutamate + NADPH + H+ (R13148, EC 1.2.1.88). Catalysed by RHH-type transcriptional regulator, proline utilization regulon repressor / proline dehydrogenase / delta 1-pyrroline-5-carboxylate dehydrogenase: putA.

Reaction sequence 53 (genes listed for only part of it):
1. 1,6-Anhydro-N-acetyl-beta-muramate <=> N-Acetylmuramic acid 6-phosphate. ATP + 1,6-Anhydro-N-acetyl-beta-muramate + H2O <=> ADP + N-Acetylmuramic acid 6-phosphate (R12755, EC 2.7.1.170). Catalysed by anhydro-N-acetylmuramic acid kinase: K0I62_14975.
2. N-Acetylmuramic acid 6-phosphate <=> N-Acetylmuramate. N-Acetylmuramic acid 6-phosphate + H2O <=> N-Acetylmuramate + Orthophosphate (R11785, EC 3.1.3.105). Catalysed by N-acetyl-D-muramate 6-phosphate phosphatase: K0I62_09930.
3. N-Acetylmuramate <=> N-Acetylmuramic acid alpha-1-phosphate. Reaction R11024.
4. N-Acetylmuramic acid alpha-1-phosphate <=> UDP-N-acetylmuramate. Reaction R11025.

Reaction sequence 54 (genes listed for only part of it):
1. Acetyl-CoA <=> Pyruvate. Reaction R01196 or R10866.
2. Pyruvate <=> Phosphoenolpyruvate. ATP + Pyruvate + H2O <=> AMP + Phosphoenolpyruvate + Orthophosphate (R00199, EC 2.7.9.2). Catalysed by pyruvate, water dikinase: ppsA (K0I62_11970).
3. Phosphoenolpyruvate <=> Oxaloacetate. Orthophosphate + Oxaloacetate <=> H2O + Phosphoenolpyruvate + CO2 (R00345, EC 4.1.1.31). Catalysed by phosphoenolpyruvate carboxylase: ppc (K0I62_00980).
4. Oxaloacetate <=> (S)-Malate. Reaction R00342 (mdh), as in step 10 of reaction sequence 5.
5. (S)-Malate <=> Fumarate. Reaction R01082 (K0I62_10180, K0I62_00320), as in step 9 of reaction sequence 5.
6. Fumarate <=> Succinate. Reaction R02164 (K0I62_17500, sdhA, K0I62_11565, sdhC, sdhD, K0I62_17495, K0I62_17505, K0I62_17510), as in step 8 of reaction sequence 5.
7. Succinate <=> Succinyl-CoA. Reaction R00405 (sucD, sucC), as in step 7 of reaction sequence 5.
8. Succinyl-CoA <=> 2-Oxoglutarate. Reaction R01197.
9. 2-Oxoglutarate <=> Isocitrate. Reaction R00267 (K0I62_07335), as in step 3 of reaction sequence 5.
10. Isocitrate <=> cis-Aconitate. Reaction R01900 (acnB), as in step 2 of reaction sequence 5.
11. cis-Aconitate <=> Citrate. Reaction R01325 (acnB), as in step 2 of reaction sequence 5.
12. Citrate <=> (3S)-Citryl-CoA. Reaction R01322.
13. (3S)-Citryl-CoA <=> Oxaloacetate + Acetyl-CoA. Reaction R00354.

Reaction sequence 55 (genes listed for only part of it):
1. D-Glyceraldehyde 3-phosphate + Pyruvate <=> 1-Deoxy-D-xylulose 5-phosphate. Pyruvate + D-Glyceraldehyde 3-phosphate <=> 1-Deoxy-D-xylulose 5-phosphate + CO2 (R05636, EC 2.2.1.7). Catalysed by 1-deoxy-D-xylulose-5-phosphate synthase: dxs (K0I62_13705).
2. 1-Deoxy-D-xylulose 5-phosphate <=> 2-C-Methyl-D-erythritol 4-phosphate. 2-C-Methyl-D-erythritol 4-phosphate + NADP+ <=> 1-Deoxy-D-xylulose 5-phosphate + NADPH + H+ (R05688, EC 1.1.1.267). Catalysed by 1-deoxy-D-xylulose-5-phosphate reductoisomerase: ispC (K0I62_06150).
3. 2-C-Methyl-D-erythritol 4-phosphate <=> 4-(Cytidine 5'-diphospho)-2-C-methyl-D-erythritol. 2-C-Methyl-D-erythritol 4-phosphate + CTP <=> 4-(Cytidine 5'-diphospho)-2-C-methyl-D-erythritol + Diphosphate (R05633, EC 2.7.7.60). Catalysed by 2-C-methyl-D-erythritol 4-phosphate cytidylyltransferase: ispD (K0I62_05260).
4. 4-(Cytidine 5'-diphospho)-2-C-methyl-D-erythritol <=> 2-Phospho-4-(cytidine 5'-diphospho)-2-C-methyl-D-erythritol. 4-(Cytidine 5'-diphospho)-2-C-methyl-D-erythritol + ATP <=> 2-Phospho-4-(cytidine 5'-diphospho)-2-C-methyl-D-erythritol + ADP (R05634, EC 2.7.1.148). Catalysed by 4-diphosphocytidyl-2-C-methyl-D-erythritol kinase: ispE (K0I62_14315).
5. 2-Phospho-4-(cytidine 5'-diphospho)-2-C-methyl-D-erythritol <=> 2-C-Methyl-D-erythritol 2,4-cyclodiphosphate. 2-Phospho-4-(cytidine 5'-diphospho)-2-C-methyl-D-erythritol <=> 2-C-Methyl-D-erythritol 2,4-cyclodiphosphate + CMP (R05637, EC 4.6.1.12). Catalysed by 2-C-methyl-D-erythritol 2,4-cyclodiphosphate synthase: ispF (K0I62_05265).
6. 2-C-Methyl-D-erythritol 2,4-cyclodiphosphate <=> 1-Hydroxy-2-methyl-2-butenyl 4-diphosphate. 2-C-Methyl-D-erythritol 2,4-cyclodiphosphate + 2 Reduced ferredoxin <=> 1-Hydroxy-2-methyl-2-butenyl 4-diphosphate + H2O + 2 Oxidized ferredoxin (R08689, EC 1.17.7.1). Catalysed by (E)-4-hydroxy-3-methylbut-2-enyl-diphosphate synthase: ispG (K0I62_05885). Alternatively: 1-Hydroxy-2-methyl-2-butenyl 4-diphosphate + H2O + Oxidized flavodoxin <=> 2-C-Methyl-D-erythritol 2,4-cyclodiphosphate + Reduced flavodoxin (R10859, EC 1.17.7.3). Catalysed by (E)-4-hydroxy-3-methylbut-2-enyl-diphosphate synthase: ispG.
7. 1-Hydroxy-2-methyl-2-butenyl 4-diphosphate <=> Isopentenyl diphosphate. 1-Hydroxy-2-methyl-2-butenyl 4-diphosphate + 2 Reduced ferredoxin + 2 H+ <=> Isopentenyl diphosphate + 2 Oxidized ferredoxin + H2O (R05884, EC 1.17.7.4). Catalysed by 4-hydroxy-3-methylbut-2-en-1-yl diphosphate reductase: ispH (K0I62_14535).
8. Isopentenyl diphosphate <=> Dimethylallyl diphosphate. Reaction R01123.

Reaction sequence 56 (genes listed for only part of it):
1. CO2 + D-Ribulose 1,5-bisphosphate <=> 3-Phospho-D-glycerate. Reaction R00024.
2. 3-Phospho-D-glycerate <=> 3-Phospho-D-glyceroyl phosphate. Reaction R01512.
3. 3-Phospho-D-glyceroyl phosphate <=> D-Glyceraldehyde 3-phosphate. Reaction R01061 or R01063.
4. D-Glyceraldehyde 3-phosphate <=> Glycerone phosphate. Reaction R01015 (tpiA), as in step 1 of reaction sequence 34.
5. D-Glyceraldehyde 3-phosphate + Glycerone phosphate <=> D-Fructose 1,6-bisphosphate. D-Fructose 1,6-bisphosphate <=> Glycerone phosphate + D-Glyceraldehyde 3-phosphate (R01068, EC 4.1.2.13). Catalysed by fructose-bisphosphate aldolase, class II: fba (K0I62_15660).
6. D-Fructose 1,6-bisphosphate <=> D-Fructose 6-phosphate. Reaction R00762.
7. D-Fructose 6-phosphate + D-Glyceraldehyde 3-phosphate <=> D-Erythrose 4-phosphate + D-Xylulose 5-phosphate. Reaction R01067 (tkt), as in step 8 of reaction sequence 4.
8. D-Erythrose 4-phosphate + Glycerone phosphate <=> Sedoheptulose 1,7-bisphosphate. Sedoheptulose 1,7-bisphosphate <=> Glycerone phosphate + D-Erythrose 4-phosphate (R01829, EC 4.1.2.13). Catalysed by fructose-bisphosphate aldolase, class II: fba.
9. From the product of step 7: D-Erythrose 4-phosphate + D-Fructose 6-phosphate <=> Sedoheptulose 7-phosphate + D-Glyceraldehyde 3-phosphate. Reaction R08575 (tal), as in step 7 of reaction sequence 4.
10. From the product of step 8: Sedoheptulose 1,7-bisphosphate <=> Sedoheptulose 7-phosphate. Reaction R01845.
11. Sedoheptulose 7-phosphate + D-Glyceraldehyde 3-phosphate <=> D-Ribose 5-phosphate + D-Xylulose 5-phosphate. Reaction R01641 (tkt), as in step 6 of reaction sequence 4.
12. D-Ribose 5-phosphate <=> D-Ribulose 5-phosphate. Reaction R01056 (rpiA), as in step 5 of reaction sequence 4.
13. From the product of step 11: D-Xylulose 5-phosphate <=> D-Ribulose 5-phosphate. Reaction R01529 (rpe), as in step 4 of reaction sequence 4.
14. D-Ribulose 5-phosphate <=> D-Ribulose 1,5-bisphosphate. Reaction R01523.

Reaction sequence 57 (genes listed for only part of it):
1. Glycine <=> L-Serine. 5,10-Methylenetetrahydrofolate + Glycine + H2O <=> Tetrahydrofolate + L-Serine (R00945, EC 2.1.2.1). Catalysed by glycine hydroxymethyltransferase: K0I62_05145.
2. L-Serine <=> Hydroxypyruvate. L-Serine + Glyoxylate <=> Hydroxypyruvate + Glycine (R00588, EC 2.6.1.45). Catalysed by alanine-glyoxylate transaminase / serine-glyoxylate transaminase / serine-pyruvate transaminase: K0I62_17710.
3. Hydroxypyruvate <=> D-Glycerate. D-Glycerate + NAD+ <=> Hydroxypyruvate + NADH + H+ (R01388, EC 1.1.1.29). Catalysed by glycerate dehydrogenase: K0I62_04115.
4. D-Glycerate <=> 2-Phospho-D-glycerate. D-Glycerate + ATP <=> 2-Phospho-D-glycerate + ADP (R08572, EC 2.7.1.165). Catalysed by glycerate 2-kinase: K0I62_06515.
5. 2-Phospho-D-glycerate <=> Phosphoenolpyruvate. Reaction R00658 (eno), as in step 5 of reaction sequence 34.
6. Phosphoenolpyruvate <=> Oxaloacetate. Reaction R00345 (ppc), as in step 3 of reaction sequence 54.
7. Oxaloacetate <=> (S)-Malate. Reaction R00342 (mdh), as in step 10 of reaction sequence 5.
8. (S)-Malate <=> L-Malyl-CoA. Reaction R01256.
9. L-Malyl-CoA <=> Glyoxylate. Reaction R00473.
10. Glyoxylate <=> Glycine. Reaction R00588 (K0I62_17710), as in step 2 of reaction sequence 57.

Reaction sequence 58 (genes listed for only part of it):
1. L-Methionine <=> S-Adenosyl-L-methionine. Orthophosphate + Diphosphate + S-Adenosyl-L-methionine <=> ATP + L-Methionine + H2O (R00177, EC 2.5.1.6). Catalysed by S-adenosylmethionine synthetase: metK (K0I62_15680).
2. S-Adenosyl-L-methionine <=> S-Adenosylmethioninamine. Reaction R00178 (K0I62_11740), as in step 3 of reaction sequence 33.
3. S-Adenosylmethioninamine <=> 5'-Methylthioadenosine. Reaction R01920 (K0I62_03090), as in step 4 of reaction sequence 33.
4. 5'-Methylthioadenosine <=> 5-Methylthio-D-ribose. 5'-Methylthioadenosine + H2O <=> Adenine + 5-Methylthio-D-ribose (R01401, EC 3.2.2.9). Catalysed by adenosylhomocysteine nucleosidase: mtnN (K0I62_14940).
5. 5-Methylthio-D-ribose <=> S-Methyl-5-thio-D-ribose 1-phosphate. Reaction R04143.
* Alternative to steps 4-5: 5'-Methylthioadenosine <=> S-Methyl-5-thio-D-ribose 1-phosphate. 5'-Methylthioadenosine + Orthophosphate <=> Adenine + S-Methyl-5-thio-D-ribose 1-phosphate (R01402, EC 2.4.2.28). Catalysed by purine-nucleoside/S-methyl-5'-thioadenosine phosphorylase / adenosine deaminase: pgeF (K0I62_04760).
6. S-Methyl-5-thio-D-ribose 1-phosphate <=> S-Methyl-5-thio-D-ribulose 1-phosphate. Reaction R04420.
7. S-Methyl-5-thio-D-ribulose 1-phosphate <=> 2,3-Diketo-5-methylthiopentyl-1-phosphate. Reaction R07392.
8. 2,3-Diketo-5-methylthiopentyl-1-phosphate <=> 2-Hydroxy-3-keto-5-methylthiopentenyl-1-phosphate. Reaction R07393.
9. 2-Hydroxy-3-keto-5-methylthiopentenyl-1-phosphate <=> 1,2-Dihydroxy-5-(methylthio)pent-1-en-3-one. Reaction R07394.
* Alternative to steps 8-9: 2,3-Diketo-5-methylthiopentyl-1-phosphate <=> 1,2-Dihydroxy-5-(methylthio)pent-1-en-3-one. 2,3-Diketo-5-methylthiopentyl-1-phosphate + H2O <=> 1,2-Dihydroxy-5-(methylthio)pent-1-en-3-one + Orthophosphate (R07395, EC 3.1.3.77). Catalysed by enolase-phosphatase E1: mtnC (K0I62_18750).
10. 1,2-Dihydroxy-5-(methylthio)pent-1-en-3-one <=> 4-Methylthio-2-oxobutanoic acid. Reaction R07364.
11. 4-Methylthio-2-oxobutanoic acid <=> L-Methionine. 4-Methylthio-2-oxobutanoic acid + L-Glutamate <=> L-Methionine + 2-Oxoglutarate (R07396, EC 2.6.1.57). Catalysed by aromatic-amino-acid transaminase: K0I62_09280.

Reaction sequence 59 (genes listed for only part of it):
1. D-Ribulose 1,5-bisphosphate <=> 2-Phosphoglycolate + 3-Phospho-D-glycerate. Reaction R03140.
2. 2-Phosphoglycolate <=> Glycolate. 2-Phosphoglycolate + H2O <=> Glycolate + Orthophosphate (R01334, EC 3.1.3.18). Catalysed by phosphoglycolate phosphatase: K0I62_01075, K0I62_11850.
3. Glycolate + Oxygen <=> Glyoxylate + Hydrogen peroxide. Reaction R00475.
4. Hydrogen peroxide => Oxygen. 2 Hydrogen peroxide <=> Oxygen + 2 H2O (R00009, EC 1.11.1.6). Catalysed by catalase: K0I62_03810, katB (K0I62_16155).
5. From the product of step 3: Glyoxylate + L-Glutamate <=> 2-Oxoglutarate + Glycine. Glycine + 2-Oxoglutarate <=> Glyoxylate + L-Glutamate (R00372, EC 2.6.1.44). Catalysed by alanine-glyoxylate transaminase / serine-glyoxylate transaminase / serine-pyruvate transaminase: K0I62_17710.
* Alternative to step 5: Glyoxylate <=> Glycine. L-Alanine + Glyoxylate <=> Pyruvate + Glycine (R00369, EC 2.6.1.44). Catalysed by alanine-glyoxylate transaminase / serine-glyoxylate transaminase / serine-pyruvate transaminase: K0I62_17710.
6. Glycine <=> L-Serine. Reaction R00945 (K0I62_05145), as in step 1 of reaction sequence 57.
7. L-Serine + Glyoxylate <=> Hydroxypyruvate + Glycine. Reaction R00588 (K0I62_17710), as in step 2 of reaction sequence 57.
8. Hydroxypyruvate <=> D-Glycerate. Reaction R01388 (K0I62_04115), as in step 3 of reaction sequence 57.
9. D-Glycerate <=> 3-Phospho-D-glycerate. Reaction R01514.
10. From the product of step 7: Glycine <=> Ammonia. Reaction R01221 (gcvP, lpdA, gcvT, gcvH), as in step 4 of reaction sequence 37.

Reaction sequence 60 (genes listed for only part of it):
1. Malonyl-[acyl-carrier protein] <=> Malonyl-[acp] methyl ester. Reaction R09543.
2. Malonyl-[acp] methyl ester <=> 3-Ketoglutaryl-[acp] methyl ester. Malonyl-[acp] methyl ester + Malonyl-[acyl-carrier protein] <=> 3-Ketoglutaryl-[acp] methyl ester + CO2 + Acyl-carrier protein (R10115, EC 2.3.1.179, 2.3.1.41). Catalysed by 3-oxoacyl-[acyl-carrier-protein] synthase I: K0I62_01565, fabB; 3-oxoacyl-[acyl-carrier-protein] synthase II: K0I62_01550, fabF.
3. 3-Ketoglutaryl-[acp] methyl ester <=> 3-Hydroxyglutaryl-[acp] methyl ester. 3-Ketoglutaryl-[acp] methyl ester + NADPH + H+ <=> 3-Hydroxyglutaryl-[acp] methyl ester + NADP+ (R10116, EC 1.1.1.100). Catalysed by 3-oxoacyl-[acyl-carrier protein] reductase: K0I62_01555, K0I62_08295, fabG.
4. 3-Hydroxyglutaryl-[acp] methyl ester <=> Enoylglutaryl-[acp] methyl ester. 3-Hydroxyglutaryl-[acp] methyl ester <=> Enoylglutaryl-[acp] methyl ester + H2O (R10117, EC 4.2.1.59). Catalysed by 3-hydroxyacyl-[acyl-carrier-protein] dehydratase: fabZ.
5. Enoylglutaryl-[acp] methyl ester <=> Glutaryl-[acp] methyl ester. Reaction R10118.
6. Glutaryl-[acp] methyl ester <=> 3-Ketopimeloyl-[acp] methyl ester. Glutaryl-[acp] methyl ester + Malonyl-[acyl-carrier protein] <=> 3-Ketopimeloyl-[acp] methyl ester + CO2 + Acyl-carrier protein (R10119, EC 2.3.1.179, 2.3.1.41). Catalysed by 3-oxoacyl-[acyl-carrier-protein] synthase I: K0I62_01565, fabB; 3-oxoacyl-[acyl-carrier-protein] synthase II: K0I62_01550, fabF.
7. 3-Ketopimeloyl-[acp] methyl ester <=> 3-Hydroxypimeloyl-[acp] methyl ester. 3-Ketopimeloyl-[acp] methyl ester + NADPH + H+ <=> 3-Hydroxypimeloyl-[acp] methyl ester + NADP+ (R10120, EC 1.1.1.100). Catalysed by 3-oxoacyl-[acyl-carrier protein] reductase: K0I62_01555, K0I62_08295, fabG.
8. 3-Hydroxypimeloyl-[acp] methyl ester <=> Enoylpimeloyl-[acp] methyl ester. 3-Hydroxypimeloyl-[acp] methyl ester <=> Enoylpimeloyl-[acp] methyl ester + H2O (R10121, EC 4.2.1.59). Catalysed by 3-hydroxyacyl-[acyl-carrier-protein] dehydratase: fabZ.
9. Enoylpimeloyl-[acp] methyl ester <=> Pimeloyl-[acyl-carrier protein] methyl ester. Reaction R10122.
10. Pimeloyl-[acyl-carrier protein] methyl ester <=> Pimeloyl-[acyl-carrier protein]. Pimeloyl-[acyl-carrier protein] methyl ester + H2O <=> Pimeloyl-[acyl-carrier protein] + Methanol (R09725, EC 3.1.1.85). Catalysed by pimeloyl-[acyl-carrier protein] methyl ester esterase: bioH (K0I62_18090).

Reaction sequence 61 (genes listed for only part of it):
1. L-Glutamyl-tRNA(Glu) <=> (S)-4-Amino-5-oxopentanoate. Reaction R04109 (hemA), as in step 2 of reaction sequence 10.
2. (S)-4-Amino-5-oxopentanoate <=> 5-Aminolevulinate. Reaction R02272 (hemL), as in step 3 of reaction sequence 10.
3. 5-Aminolevulinate <=> Porphobilinogen. Reaction R00036 (hemB), as in step 4 of reaction sequence 10.
4. Porphobilinogen <=> Hydroxymethylbilane. Reaction R00084 (hemC), as in step 5 of reaction sequence 10.
5. Hydroxymethylbilane <=> Uroporphyrinogen III. Reaction R03165.
6. Uroporphyrinogen III <=> Precorrin 2. 2 S-Adenosyl-L-methionine + Uroporphyrinogen III <=> 2 S-Adenosyl-L-homocysteine + Precorrin 2 (R03194, EC 2.1.1.107). Catalysed by uroporphyrin-III C-methyltransferase / precorrin-2 dehydrogenase / sirohydrochlorin ferrochelatase: cobA (K0I62_18995); uroporphyrin-III C-methyltransferase: cobA (K0I62_03310); uroporphyrin-III C-methyltransferase: K0I62_17595.
7. Precorrin 2 <=> Sirohydrochlorin. Precorrin 2 + NAD+ <=> Sirohydrochlorin + NADH + H+ (R03947, EC 1.3.1.76). Catalysed by uroporphyrin-III C-methyltransferase / precorrin-2 dehydrogenase / sirohydrochlorin ferrochelatase: cobA.
8. Sirohydrochlorin <=> Siroheme. Siroheme + 2 H+ <=> Fe2+ + Sirohydrochlorin (R02864, EC 4.99.1.4). Catalysed by uroporphyrin-III C-methyltransferase / precorrin-2 dehydrogenase / sirohydrochlorin ferrochelatase: cobA.

Reaction sequence 62 (genes listed for only part of it):
1. GTP <=> Formamidopyrimidine nucleoside triphosphate. Reaction R00428 (folE), as in step 1 of reaction sequence 3.
2. Formamidopyrimidine nucleoside triphosphate <=> 2,5-Diaminopyrimidine nucleoside triphosphate. Reaction R05046 (folE), as in step 2 of reaction sequence 3.
3. 2,5-Diaminopyrimidine nucleoside triphosphate <=> 2,5-Diamino-6-(5'-triphosphoryl-3',4'-trihydroxy-2'-oxopentyl)-amino-4-oxopyrimidine. Reaction R05048 (folE), as in step 3 of reaction sequence 3.
4. 2,5-Diamino-6-(5'-triphosphoryl-3',4'-trihydroxy-2'-oxopentyl)-amino-4-oxopyrimidine <=> 7,8-Dihydroneopterin 3'-triphosphate. Reaction R04639 (folE), as in step 4 of reaction sequence 3.
5. 7,8-Dihydroneopterin 3'-triphosphate <=> 6-Carboxy-5,6,7,8-tetrahydropterin. Reaction R09959.
6. 6-Carboxy-5,6,7,8-tetrahydropterin <=> 7-Carboxy-7-carbaguanine. 6-Carboxy-5,6,7,8-tetrahydropterin <=> 7-Carboxy-7-carbaguanine + Ammonia (R10002, EC 4.3.99.3). Catalysed by 7-carboxy-7-deazaguanine synthase: queE (K0I62_10635).
7. 7-Carboxy-7-carbaguanine <=> 7-Cyano-7-carbaguanine. 2 ATP + Ammonia + 7-Carboxy-7-carbaguanine <=> 2 AMP + 2 Diphosphate + 7-Cyano-7-carbaguanine (R09978, EC 6.3.4.20). Catalysed by 7-cyano-7-deazaguanine synthase: queC (K0I62_10640).
8. 7-Cyano-7-carbaguanine <=> 7-Aminomethyl-7-carbaguanine. 7-Aminomethyl-7-carbaguanine + 2 NADP+ <=> 7-Cyano-7-carbaguanine + 2 NADPH + 2 H+ (R07605, EC 1.7.1.13). Catalysed by 7-cyano-7-deazaguanine reductase: queF (K0I62_06025).

Reaction sequence 63 (genes listed for only part of it):
1. L-Glutamate <=> N-Acetyl-L-glutamate. Acetyl-CoA + L-Glutamate <=> CoA + N-Acetyl-L-glutamate (R00259, EC 2.3.1.1). Catalysed by amino-acid N-acetyltransferase: argA (K0I62_01835).
2. N-Acetyl-L-glutamate <=> N-Acetyl-L-glutamate 5-phosphate. ATP + N-Acetyl-L-glutamate <=> ADP + N-Acetyl-L-glutamate 5-phosphate (R02649, EC 2.7.2.8). Catalysed by acetylglutamate kinase: argB (K0I62_00990).
3. N-Acetyl-L-glutamate 5-phosphate <=> N-Acetyl-L-glutamate 5-semialdehyde. N-Acetyl-L-glutamate 5-semialdehyde + Orthophosphate + NADP+ <=> N-Acetyl-L-glutamate 5-phosphate + NADPH + H+ (R03443, EC 1.2.1.38). Catalysed by N-acetyl-gamma-glutamyl-phosphate reductase: argC (K0I62_00985).
4. N-Acetyl-L-glutamate 5-semialdehyde <=> N-Acetylornithine. N-Acetylornithine + 2-Oxoglutarate <=> N-Acetyl-L-glutamate 5-semialdehyde + L-Glutamate (R02283, EC 2.6.1.11). Catalysed by acetylornithine/N-succinyldiaminopimelate aminotransferase: K0I62_02865.
5. N-Acetylornithine <=> L-Ornithine. Reaction R00669 or R02282.

Reaction sequence 64 (genes listed for only part of it):
1. Sedoheptulose 7-phosphate <=> D-glycero-beta-D-manno-Heptose 7-phosphate (R05645, EC 5.3.1.28). Catalysed by D-sedoheptulose 7-phosphate isomerase: K0I62_01090.
2. D-glycero-beta-D-manno-Heptose 7-phosphate <=> D-glycero-beta-D-manno-Heptose 1,7-bisphosphate. ATP + D-glycero-beta-D-manno-Heptose 7-phosphate <=> ADP + D-glycero-beta-D-manno-Heptose 1,7-bisphosphate (R05646, EC 2.7.1.167). Catalysed by D-beta-D-heptose 7-phosphate kinase / D-beta-D-heptose 1-phosphate adenosyltransferase: hldE (K0I62_03245).
3. D-glycero-beta-D-manno-Heptose 1,7-bisphosphate <=> D-glycero-beta-D-manno-Heptose 1-phosphate. D-glycero-beta-D-manno-Heptose 1,7-bisphosphate + H2O <=> D-glycero-beta-D-manno-Heptose 1-phosphate + Orthophosphate (R05647, EC 3.1.3.82). Catalysed by D-glycero-D-manno-heptose 1,7-bisphosphate phosphatase: gmhB (K0I62_07720).
4. D-glycero-beta-D-manno-Heptose 1-phosphate <=> ADP-D-glycero-beta-D-manno-heptose. ATP + D-glycero-beta-D-manno-Heptose 1-phosphate <=> Diphosphate + ADP-D-glycero-beta-D-manno-heptose (R05644, EC 2.7.7.70). Catalysed by D-beta-D-heptose 7-phosphate kinase / D-beta-D-heptose 1-phosphate adenosyltransferase: hldE.
5. ADP-D-glycero-beta-D-manno-heptose <=> ADP-L-glycero-beta-D-manno-heptose. Reaction R05176.

Reaction sequence 65 (genes listed for only part of it):
1. L-Tyrosine <=> 3-(4-Hydroxyphenyl)pyruvate. Reaction R00734 (K0I62_09910, hisC, K0I62_09280), as in step 3 of reaction sequence 43.
2. 3-(4-Hydroxyphenyl)pyruvate <=> Homogentisate. 3-(4-Hydroxyphenyl)pyruvate + Oxygen <=> Homogentisate + CO2 (R02521, EC 1.13.11.27). Catalysed by 4-hydroxyphenylpyruvate dioxygenase: hppD (K0I62_11215).
3. Homogentisate <=> 4-Maleylacetoacetate. Homogentisate + Oxygen <=> 4-Maleylacetoacetate (R02519, EC 1.13.11.5). Catalysed by homogentisate 1,2-dioxygenase: K0I62_11210.
4. 4-Maleylacetoacetate <=> 4-Fumarylacetoacetate (R03181, EC 5.2.1.2). Catalysed by maleylacetoacetate isomerase: maiA (K0I62_12595).
5. 4-Fumarylacetoacetate <=> Acetoacetate + Fumarate. Reaction R01364.

Reaction sequence 66 (genes listed for only part of it):
1. L-Valine <=> 3-Methyl-2-oxobutanoic acid. Reaction R01214 (K0I62_17725, K0I62_17775), as in step 5 of reaction sequence 6.
2. 3-Methyl-2-oxobutanoic acid <=> 2-Dehydropantoate. 5,10-Methylenetetrahydrofolate + 3-Methyl-2-oxobutanoic acid + H2O <=> Tetrahydrofolate + 2-Dehydropantoate (R01226, EC 2.1.2.11). Catalysed by 3-methyl-2-oxobutanoate hydroxymethyltransferase: panB (K0I62_15945).
3. 2-Dehydropantoate <=> (R)-Pantoate. Reaction R02472.
4. New starting compound: L-Aspartate <=> beta-Alanine. L-Aspartate <=> beta-Alanine + CO2 (R00489, EC 4.1.1.11). Catalysed by aspartate 1-decarboxylase: panP (K0I62_06510).
5. (R)-Pantoate + beta-Alanine <=> Pantothenate. ATP + (R)-Pantoate + beta-Alanine <=> AMP + Diphosphate + Pantothenate (R02473, EC 6.3.2.1). Catalysed by pantoate--beta-alanine ligase: panC (K0I62_15950).

Reaction sequence 67 (genes listed for only part of it):
1. Acetyl-CoA <=> Malonyl-CoA. ATP + Acetyl-CoA + HCO3- <=> ADP + Orthophosphate + Malonyl-CoA (R00742, EC 6.4.1.2). Catalysed by acetyl-CoA carboxylase, biotin carboxylase subunit: accC (K0I62_16995); acetyl-CoA carboxylase biotin carboxyl carrier protein: accB (K0I62_16990).
2. Malonyl-CoA <=> Malonyl-[acyl-carrier protein]. Malonyl-CoA + Acyl-carrier protein <=> CoA + Malonyl-[acyl-carrier protein] (R01626, EC 2.3.1.39). Catalysed by [acyl-carrier-protein] S-malonyltransferase: fabD (K0I62_11820).
3. From the substrate of step 1: Acetyl-CoA <=> Acetyl-[acyl-carrier protein]. Reaction R01624.
4. Acetyl-[acyl-carrier protein] + Malonyl-[acyl-carrier protein] <=> Acetoacetyl-[acp]. Reaction R04355 (K0I62_01565, fabB, K0I62_01550, fabF), as in step 1 of reaction sequence 1.
* Alternative to steps 3-4: Acetyl-CoA + Malonyl-[acyl-carrier protein] <=> Acetoacetyl-[acp]. Acetyl-CoA + Malonyl-[acyl-carrier protein] <=> Acetoacetyl-[acp] + CoA + CO2 (R10707, EC 2.3.1.180). Catalysed by 3-oxoacyl-[acyl-carrier-protein] synthase III: K0I62_07705, K0I62_11825.

Reaction sequence 68 (genes listed for only part of it):
1. L-Arginine <=> N2-Succinyl-L-arginine. Succinyl-CoA + L-Arginine <=> CoA + N2-Succinyl-L-arginine (R00832, EC 2.3.1.109). Catalysed by arginine N-succinyltransferase: astA (K0I62_02870).
2. N2-Succinyl-L-arginine <=> N2-Succinyl-L-ornithine. N2-Succinyl-L-arginine + 2 H2O <=> N2-Succinyl-L-ornithine + CO2 + 2 Ammonia (R04189, EC 3.5.3.23). Catalysed by succinylarginine dihydrolase: astB (K0I62_11530).
3. N2-Succinyl-L-ornithine <=> N-Succinyl-L-glutamate 5-semialdehyde. Reaction R04217.
4. N-Succinyl-L-glutamate 5-semialdehyde <=> N-Succinyl-L-glutamate. N-Succinyl-L-glutamate 5-semialdehyde + NAD+ + H2O <=> N-Succinyl-L-glutamate + NADH + H+ (R05049, EC 1.2.1.71). Catalysed by succinylglutamic semialdehyde dehydrogenase: astD (K0I62_02875).
5. N-Succinyl-L-glutamate <=> L-Glutamate. N-Succinyl-L-glutamate + H2O <=> L-Glutamate + Succinate (R00411, EC 3.5.1.96). Catalysed by succinylglutamate desuccinylase: astE (K0I62_10080).

Reaction sequence 69 (genes listed for only part of it):
1. AMP <=> IMP. Reaction R00181.
2. IMP <=> Inosine. IMP + H2O <=> Inosine + Orthophosphate (R01126, EC 3.1.3.5, 3.1.3.-). Catalysed by 5'-nucleotidase: K0I62_12170; 5'/3'-nucleotidase: surE (K0I62_05275); 5'-nucleotidase / UDP-sugar diphosphatase: ushA (K0I62_11120), ushA (K0I62_16200); GMP/IMP 5'-nucleotidase: yrfG (K0I62_00575).
3. From the substrate of step 1: AMP <=> Adenosine. AMP + H2O <=> Adenosine + Orthophosphate (R00183, EC 3.1.3.5). Catalysed by 5'-nucleotidase: K0I62_12170; 5'/3'-nucleotidase: surE; 5'-nucleotidase / UDP-sugar diphosphatase: ushA.
4. Adenosine <=> Inosine. Adenosine + H2O <=> Inosine + Ammonia (R01560, EC 3.5.4.4). Catalysed by adenosine deaminase: add (K0I62_18525); purine-nucleoside/S-methyl-5'-thioadenosine phosphorylase / adenosine deaminase: pgeF.
5. Inosine <=> Hypoxanthine. Inosine + Orthophosphate <=> Hypoxanthine + alpha-D-Ribose 1-phosphate (R01863, EC 2.4.2.1). Catalysed by purine-nucleoside phosphorylase: deoD (K0I62_13880); purine-nucleoside/S-methyl-5'-thioadenosine phosphorylase / adenosine deaminase: pgeF; purine/pyrimidine-nucleoside phosphorylase: K0I62_01270.
6. Hypoxanthine <=> Xanthine. Reaction R01768 or R01769.
7. Xanthine <=> Urate. Reaction R02103 or R02107.

Reaction sequence 70 (genes listed for only part of it):
1. L-Glutamate <=> 4-Aminobutanoate. Reaction R00261.
2. 4-Aminobutanoate <=> Succinate semialdehyde. 4-Aminobutanoate + 2-Oxoglutarate <=> Succinate semialdehyde + L-Glutamate (R01648, EC 2.6.1.19). Catalysed by 4-aminobutyrate aminotransferase / (S)-3-amino-2-methylpropionate transaminase / 5-aminovalerate transaminase: gabT (K0I62_16100).

The pathway described above: Metabolic pathways - Shewanella psychrotolerans
KEGG pathway spsj01100
